Drug metabolism - cytochrome P450 in Lactiplantibacillus plantarum
Subsystem of Lactobacillus plantarum strain Nizo3892 (Tjmoutinho/Lactobacillus), a genome-scale metabolic model of Lactiplantibacillus plantarum. It holds 3 reactions and 5 genes.
The model file names no subsystems; reactions are grouped by the subsystem or pathway that their identifiers have in BiGG, VMH, KEGG or MetaCyc, so a group may be only a fragment of its pathway.

- NAD + 4-Hydroxy-5-phenyltetrahydro-1,3-oxazin-2-one <-> NADH + H+ + 5-Phenyl-1,3-oxazinane-2,4-dione in the cytosol. 4-hydroxy-5-phenyltetrahydro-1,3-oxazin-2-one:NAD+ oxidoreductase (EC 1.1.1.1), encoded by 1590_._225_._peg_._1085 or 1590_._225_._peg_._1406 or 1590_._225_._peg_._2304 or 1590_._225_._peg_._2442 or 1590_._225_._peg_._342.
- NADH + H+ + Aldophosphamide <-> NAD + Alcophosphamide in the cytosol. alcophosphamide:NAD+ oxidoreductase (EC 1.1.1.1), encoded by 1590_._225_._peg_._1085 or 1590_._225_._peg_._1406 or 1590_._225_._peg_._2304 or 1590_._225_._peg_._2442 or 1590_._225_._peg_._342.
- NAD + 2-Phenyl-1,3-propanediol monocarbamate <-> NADH + H+ + 3-Carbamoyl-2-phenylpropionaldehyde in the cytosol. 2-phenyl-1,3-propanediol monocarbamate:NAD+ oxidoreductase (EC 1.1.1.1), encoded by 1590_._225_._peg_._1085 or 1590_._225_._peg_._1406 or 1590_._225_._peg_._2304 or 1590_._225_._peg_._2442 or 1590_._225_._peg_._342.